Nitrogen metabolism - Synechocystis sp. PCC 6803 GT-I
KEGG pathway syt00910
Organism: Synechocystis sp. PCC 6803 GT-I (Prokaryotes > Bacteria > Cyanobacteriota > Synechocystis)
Projected from a reference pathway through KEGG orthologs, so not all of it need apply to this organism.
Class: Metabolism > Energy metabolism

The biological process of the nitrogen cycle is a complex interplay among different microorganisms catalyzing different reactions, where nitrogen is found in various oxidation states ranging from +5 in nitrate to -3 in ammonia. The core nitrogen cycle involves four reduction pathways and two oxidation pathways. Nitrogen fixation is the process of reducing atmospheric molecular nitrogen to ammonia, a biologically useful reduced form incorporated into amino acids and other vital compounds. The ability of fixing atmospheric nitrogen by the nitrogenase enzyme complex is present in restricted prokaryotes (diazotrophs). The other reduction pathways are assimilatory nitrate reduction and dissimilatory nitrate reduction both for conversion to ammonia, and denitrification. Denitrification is a respiration in which nitrate or nitrite is reduced as a terminal electron acceptor under low oxygen or anoxic conditions, producing gaseous nitrogen compounds (N2, NO and N2O) to the atmosphere. The two oxidation pathways are nitrification and anaerobic ammonium oxidation (anammox). Nitrification is the oxidation of ammonia (NH3) with oxygen into nitrite followed by the oxidation of nitrite into nitrate. The first step is performed by ammonia-oxidizing microorganisms (e.g., Nitrosomonas and Nitrosococcus) and the second step by nitrite-oxidizing microorganisms (e.g., Nitrobacter). Anammox is a biochemical process of oxidizing ammonium (NH4+) into dinitrogen gas (N2) using nitrite as an electron acceptor. It occurs in the anammoxosome, a membrane bound compartment inside the cytoplasm, of anammox bacteria (e.g., Planctomycetes).

Assimilatory nitrate reduction, nitrate => ammonia (module M00531, complete in this genome):
(1) Nitrate => Nitrite. Nitrite + H2O + 2 Oxidized ferredoxin <=> Nitrate + 2 Reduced ferredoxin (R00791, EC 1.7.7.2). Catalysed by ferredoxin-nitrate reductase: narB (SYNGTI_0914).
(2) Nitrite => Ammonia. Ammonia + 2 H2O + 6 Oxidized ferredoxin <=> Nitrite + 6 Reduced ferredoxin + 6 H+ (R00790, EC 1.7.7.1). Catalysed by ferredoxin-nitrite reductase: nirA (SYNGTI_2484).

Further reactions:
Nitric oxide => Nitrous oxide. 2 Nitric oxide + 2 Ferrocytochrome c + 2 H+ <=> Nitrous oxide + 2 Ferricytochrome c + H2O (R00294, EC 1.7.2.5). Catalysed by nitric oxide reductase subunit B: norB (SYNGTI_3088).
Carbamoyl phosphate => Carbamate. ATP + Carbamate <=> ADP + Carbamoyl phosphate (R01395, EC 2.7.2.2). Catalysed by carbamate kinase: arcC (SYNGTI_3146).
Ammonia => L-Glutamine. ATP + L-Glutamate + Ammonia <=> ADP + Orthophosphate + L-Glutamine (R00253, EC 6.3.1.2). Catalysed by glutamine synthetase: glnA (SYNGTI_0479), glnN (SYNGTI_1938).
L-Glutamine => L-Glutamate. 2 L-Glutamate + 2 Oxidized ferredoxin <=> L-Glutamine + 2-Oxoglutarate + 2 Reduced ferredoxin + 2 H+ (R00021, EC 1.4.7.1). Catalysed by glutamate synthase (ferredoxin): gltB (SYNGTI_0442), gltB (SYNGTI_2988).
L-Glutamate <=> Ammonia. L-Glutamate + NADP+ + H2O <=> 2-Oxoglutarate + Ammonia + NADPH + H+ (R00248, EC 1.4.1.13, 1.4.1.4). Catalysed by glutamate dehydrogenase (NADP+): gdhA (SYNGTI_2792); glutamate synthase (NADPH) small chain: gltD (SYNGTI_0201).
L-Glutamine => L-Glutamate. 2 L-Glutamate + NADP+ <=> L-Glutamine + 2-Oxoglutarate + NADPH + H+ (R00114, EC 1.4.1.13). Catalysed by glutamate synthase (NADPH) small chain: gltD.
CO2 => HCO3-. HCO3- + H+ <=> CO2 + H2O (R10092, EC 4.2.1.1). Catalysed by carbonic anhydrase: icfA (SYNGTI_1591), icfA (SYNGTI_2306).
HCO3- + Cyanate => Carbamate. Cyanate + H+ + HCO3- <=> CO2 + Carbamate (R03546, EC 4.2.1.104). Catalysed by cyanate lyase: cynS (SYNGTI_2485).
Nitrile => Ammonia. Nitrile + 2 H2O <=> Carboxylate + Ammonia (R00540, EC 3.5.5.1). Catalysed by nitrilase: merR (SYNGTI_2753).

Other genes on the map:
nrtD (SYNGTI_0915): nitrate transport protein subunit NrtD [K15579]
nrtC (SYNGTI_0916): nitrate transport protein subunit NrtC [K15578; EC 7.3.2.4]
nrtB (SYNGTI_0917): nitrate transport protein subunit NrtB [K15577]
nrtA (SYNGTI_0918): nitrate transport 45kD protein [K15576]

Compounds on the reference map, across all species:
Oxygen; CO2; Ammonia; L-Glutamate; Formate; L-Glutamine; Nitrite; Carbamoyl phosphate; Hydroxylamine; Nitrate; HCO3-; Formamide; Nitric oxide; Nitrogen; Nitrile; Nitrous oxide; Cyanate; Carbamate; Hydrazine; Nitroalkane

Modules complete in this genome:
Assimilatory nitrate reduction, nitrate => ammonia (M00531)

Related pathways:
Arginine biosynthesis; Alanine, aspartate and glutamate metabolism; Cyanoamino acid metabolism; Glyoxylate and dicarboxylate metabolism; Methane metabolism; Other carbon fixation pathways
